A KEGG organism pathway
Organism: Pseudomonas veronii (Prokaryotes > Bacteria > other Gammaproteobacteria > Pseudomonas) (part 1 of 2)
The steps and any description are KEGG's general ones. This genome's genes are matched to them by orthology.

## Reaction sequence 1
1. Cob(II)yrinate a,c diamide => Adenosyl cobyrinate a,c diamide. 2 ATP + 2 Cob(II)yrinate a,c diamide + [Reduced NADPH---hemoprotein reductase] <=> 2 Triphosphate + 2 Adenosyl cobyrinate a,c diamide + [Oxidized NADPH---hemoprotein reductase] (R12184, EC 2.5.1.17). Catalysed by cob(I)alamin adenosyltransferase: PverR02_24980; cob(I)alamin adenosyltransferase: PverR02_22870.
2. Adenosyl cobyrinate a,c diamide => Adenosyl cobyrinate hexaamide. Adenosyl cobyrinate a,c diamide + 4 L-Glutamine + 4 ATP + 4 H2O <=> Adenosyl cobyrinate hexaamide + 4 L-Glutamate + 4 Orthophosphate + 4 ADP (R05225, EC 6.3.5.10). Catalysed by adenosylcobyric acid synthase: PverR02_22845.
3. Adenosyl cobyrinate hexaamide => Adenosyl cobinamide. ATP + Adenosyl cobyrinate hexaamide + (R)-1-Aminopropan-2-ol <=> ADP + Orthophosphate + Adenosyl cobinamide (R07302, EC 6.3.1.10). Catalysed by cobalamin biosynthesis protein CobC: PverR02_22850; adenosylcobinamide-phosphate synthase: PverR02_22855.
4. Adenosyl cobinamide => Adenosyl cobinamide phosphate. Adenosyl cobinamide + ATP <=> Adenosyl cobinamide phosphate + ADP (R05221, EC 2.7.1.156). Catalysed by adenosylcobinamide kinase / adenosylcobinamide-phosphate guanylyltransferase: PverR02_22840. Alternatively: Adenosyl cobinamide + GTP <=> Adenosyl cobinamide phosphate + GDP (R06558, EC 2.7.1.156). Catalysed by adenosylcobinamide kinase / adenosylcobinamide-phosphate guanylyltransferase: PverR02_22840.
* Alternative to steps 3-4: Adenosyl cobyrinate hexaamide => Adenosyl cobinamide phosphate. Adenosyl cobyrinate hexaamide + D-1-Aminopropan-2-ol O-phosphate + ATP <=> Adenosyl cobinamide phosphate + ADP + Orthophosphate (R06529, EC 6.3.1.10). Catalysed by cobalamin biosynthesis protein CobC: PverR02_22850; adenosylcobinamide-phosphate synthase: PverR02_22855.
5. Adenosyl cobinamide phosphate => Adenosine-GDP-cobinamide. Adenosyl cobinamide phosphate + GTP <=> Adenosine-GDP-cobinamide + Diphosphate (R05222, EC 2.7.7.62). Catalysed by adenosylcobinamide kinase / adenosylcobinamide-phosphate guanylyltransferase: PverR02_22840.
6. New starting compound: Dimethylbenzimidazole => N1-(5-Phospho-alpha-D-ribosyl)-5,6-dimethylbenzimidazole. Nicotinate D-ribonucleotide + Dimethylbenzimidazole <=> Nicotinate + N1-(5-Phospho-alpha-D-ribosyl)-5,6-dimethylbenzimidazole + H+ (R04148, EC 2.4.2.21). Catalysed by nicotinate-nucleotide--dimethylbenzimidazole phosphoribosyltransferase: PverR02_22835.
7. N1-(5-Phospho-alpha-D-ribosyl)-5,6-dimethylbenzimidazole => alpha-Ribazole. N1-(5-Phospho-alpha-D-ribosyl)-5,6-dimethylbenzimidazole + H2O <=> alpha-Ribazole + Orthophosphate (R04594, EC 3.1.3.73). Catalysed by alpha-ribazole phosphatase: PverR02_22830.
8. Adenosine-GDP-cobinamide + alpha-Ribazole => Cobamide coenzyme. Cobamide coenzyme + GMP <=> Adenosine-GDP-cobinamide + alpha-Ribazole (R05223, EC 2.7.8.26). Catalysed by adenosylcobinamide-GDP ribazoletransferase: PverR02_22825.

## Reaction sequence 2
1. GTP => 2,5-Diamino-6-(5-phospho-D-ribosylamino)pyrimidin-4(3H)-one. GTP + 4 H2O <=> Formate + 2,5-Diamino-6-(5-phospho-D-ribosylamino)pyrimidin-4(3H)-one + 2 Orthophosphate (R00425, EC 3.5.4.25). Catalysed by GTP cyclohydrolase II: PverR02_28075; 3,4-dihydroxy 2-butanone 4-phosphate synthase / GTP cyclohydrolase II: PverR02_12595, PverR02_28095.
2. 2,5-Diamino-6-(5-phospho-D-ribosylamino)pyrimidin-4(3H)-one => 5-Amino-6-(5'-phosphoribosylamino)uracil. 2,5-Diamino-6-(5-phospho-D-ribosylamino)pyrimidin-4(3H)-one + H2O <=> 5-Amino-6-(5'-phosphoribosylamino)uracil + Ammonia (R03459, EC 3.5.4.26). Catalysed by diaminohydroxyphosphoribosylaminopyrimidine deaminase / 5-amino-6-(5-phosphoribosylamino)uracil reductase: PverR02_28105.
3. 5-Amino-6-(5'-phosphoribosylamino)uracil => 5-Amino-6-(5'-phospho-D-ribitylamino)uracil. 5-Amino-6-(5'-phospho-D-ribitylamino)uracil + NADP+ <=> 5-Amino-6-(5'-phosphoribosylamino)uracil + NADPH + H+ (R03458, EC 1.1.1.193). Catalysed by diaminohydroxyphosphoribosylaminopyrimidine deaminase / 5-amino-6-(5-phosphoribosylamino)uracil reductase: PverR02_28105.
4. 5-Amino-6-(5'-phospho-D-ribitylamino)uracil => 5-Amino-6-(1-D-ribitylamino)uracil. 5-Amino-6-(5'-phospho-D-ribitylamino)uracil + H2O <=> 5-Amino-6-(1-D-ribitylamino)uracil + Orthophosphate (R07280, EC 3.1.3.104). Catalysed by FMN hydrolase / 5-amino-6-(5-phospho-D-ribitylamino)uracil phosphatase: PverR02_30410.
5. New starting compound: D-Ribulose 5-phosphate => L-3,4-Dihydroxybutan-2-one 4-phosphate. D-Ribulose 5-phosphate <=> L-3,4-Dihydroxybutan-2-one 4-phosphate + Formate (R07281, EC 4.1.99.12). Catalysed by 3,4-dihydroxy 2-butanone 4-phosphate synthase / GTP cyclohydrolase II: PverR02_12595, PverR02_28095.
6. 5-Amino-6-(1-D-ribitylamino)uracil + L-3,4-Dihydroxybutan-2-one 4-phosphate => 6,7-Dimethyl-8-(D-ribityl)lumazine. 5-Amino-6-(1-D-ribitylamino)uracil + L-3,4-Dihydroxybutan-2-one 4-phosphate <=> 6,7-Dimethyl-8-(D-ribityl)lumazine + 2 H2O + Orthophosphate (R04457, EC 2.5.1.78). Catalysed by 6,7-dimethyl-8-ribityllumazine synthase: PverR02_24195, PverR02_28090.
7. 6,7-Dimethyl-8-(D-ribityl)lumazine => Riboflavin. 2 6,7-Dimethyl-8-(D-ribityl)lumazine <=> Riboflavin + 5-Amino-6-(1-D-ribitylamino)uracil (R00066, EC 2.5.1.9). Catalysed by riboflavin synthase: PverR02_28100.
8. Riboflavin => FMN. ATP + Riboflavin <=> ADP + FMN (R00549, EC 2.7.1.26). Catalysed by riboflavin kinase / FMN adenylyltransferase: PverR02_04100.
9. FMN => FAD. ATP + FMN <=> Diphosphate + FAD (R00161, EC 2.7.7.2). Catalysed by riboflavin kinase / FMN adenylyltransferase: PverR02_04100.

## Reaction sequence 3
1. Chorismate <=> 4-Hydroxybenzoate. 4-Hydroxybenzoate + Pyruvate <=> Chorismate (R01302, EC 4.1.3.40). Catalysed by chorismate lyase: PverR02_30870.
2. 4-Hydroxybenzoate + all-trans-Polyprenyl diphosphate => 4-Hydroxy-3-polyprenylbenzoate. all-trans-Polyprenyl diphosphate + 4-Hydroxybenzoate <=> 4-Hydroxy-3-polyprenylbenzoate + Diphosphate (R05000, EC 2.5.1.39). Catalysed by 4-hydroxybenzoate polyprenyltransferase: PverR02_30875.
3. 4-Hydroxy-3-polyprenylbenzoate => 2-Polyprenylphenol. 2-Polyprenylphenol + CO2 <=> 4-Hydroxy-3-polyprenylbenzoate (R04985, EC 4.1.1.98). Catalysed by 4-hydroxy-3-polyprenylbenzoate decarboxylase: PverR02_30170; flavin prenyltransferase: PverR02_27835.
4. 2-Polyprenylphenol => 2-Polyprenyl-6-hydroxyphenol. 2-Polyprenylphenol + NADPH + H+ + Oxygen <=> 2-Polyprenyl-6-hydroxyphenol + NADP+ + H2O (R08768, EC 1.14.13.240). Catalysed by 2-polyprenylphenol 6-hydroxylase: PverR02_30085.
5. 2-Polyprenyl-6-hydroxyphenol => 2-Polyprenyl-6-methoxyphenol. 2-Polyprenyl-6-hydroxyphenol + S-Adenosyl-L-methionine <=> 2-Polyprenyl-6-methoxyphenol + S-Adenosyl-L-homocysteine (R08769, EC 2.1.1.222). Catalysed by 2-polyprenyl-6-hydroxyphenyl methylase / 3-demethylubiquinone-9 3-methyltransferase: PverR02_08480.
6. 2-Polyprenyl-6-methoxyphenol => 2-Methoxy-6-all-trans-polyprenyl-1,4-benzoquinol. 2-Polyprenyl-6-methoxyphenol + Oxygen <=> 2-Methoxy-6-all-trans-polyprenyl-1,4-benzoquinol + H2O (R12658, EC 1.14.13.-). Catalysed by 2-octaprenyl-6-methoxyphenol hydroxylase: PverR02_30090.
7. 2-Methoxy-6-all-trans-polyprenyl-1,4-benzoquinol => 5-Methoxy-2-methyl-3-(all-trans-polyprenyl)benzene-1,4-diol. S-Adenosyl-L-methionine + 2-Methoxy-6-all-trans-polyprenyl-1,4-benzoquinol <=> S-Adenosyl-L-homocysteine + 5-Methoxy-2-methyl-3-(all-trans-polyprenyl)benzene-1,4-diol (R09737, EC 2.1.1.201). Catalysed by demethylmenaquinone methyltransferase / 2-methoxy-6-polyprenyl-1,4-benzoquinol methylase: PverR02_02010.
8. 5-Methoxy-2-methyl-3-(all-trans-polyprenyl)benzene-1,4-diol => 3-Demethylubiquinol. 5-Methoxy-2-methyl-3-(all-trans-polyprenyl)benzene-1,4-diol + Reduced acceptor + Oxygen <=> 3-Demethylubiquinol + Acceptor + H2O (R12067, EC 1.14.99.60). Catalysed by 3-demethoxyubiquinol 3-hydroxylase: PverR02_28525.
9. 3-Demethylubiquinol => Ubiquinol. S-Adenosyl-L-methionine + 3-Demethylubiquinol <=> S-Adenosyl-L-homocysteine + Ubiquinol (R12657, EC 2.1.1.64). Catalysed by 2-polyprenyl-6-hydroxyphenyl methylase / 3-demethylubiquinone-9 3-methyltransferase: PverR02_08480.

## Reaction sequence 4
1. Chorismate <=> 4-Hydroxybenzoate. Reaction R01302 (PverR02_30870), as in step 1 of reaction sequence 3.
2. 4-Hydroxybenzoate + all-trans-Polyprenyl diphosphate => 4-Hydroxy-3-polyprenylbenzoate. Reaction R05000 (PverR02_30875), as in step 2 of reaction sequence 3.
3. 4-Hydroxy-3-polyprenylbenzoate => 2-Polyprenylphenol. Reaction R04985 (PverR02_30170, PverR02_27835), as in step 3 of reaction sequence 3.
4. 2-Polyprenylphenol => 2-Polyprenyl-6-hydroxyphenol. 2-Polyprenylphenol + Prephenate + Acceptor <=> 2-Polyprenyl-6-hydroxyphenol + Phenylpyruvate + CO2 + Reduced acceptor (R13439, EC 1.97.1.15). Catalysed by 2-(all-trans-polyprenyl)phenol 6-hydroxylase (prephenate) UbiU: PverR02_18125; 2-(all-trans-polyprenyl)phenol 6-hydroxylase (prephenate) UbiV: PverR02_18120.
5. 2-Polyprenyl-6-hydroxyphenol => 2-Polyprenyl-6-methoxyphenol. Reaction R08769 (PverR02_08480), as in step 5 of reaction sequence 3.
6. 2-Polyprenyl-6-methoxyphenol => 2-Methoxy-6-all-trans-polyprenyl-1,4-benzoquinol. 2-Polyprenyl-6-methoxyphenol + Prephenate + Acceptor <=> 2-Methoxy-6-all-trans-polyprenyl-1,4-benzoquinol + Phenylpyruvate + CO2 + Reduced acceptor (R13440, EC 1.97.1.15). Catalysed by 2-(all-trans-polyprenyl)phenol 6-hydroxylase (prephenate) UbiU: PverR02_18125; 2-(all-trans-polyprenyl)phenol 6-hydroxylase (prephenate) UbiV: PverR02_18120.
7. 2-Methoxy-6-all-trans-polyprenyl-1,4-benzoquinol => 5-Methoxy-2-methyl-3-(all-trans-polyprenyl)benzene-1,4-diol. Reaction R09737 (PverR02_02010), as in step 7 of reaction sequence 3.
8. 5-Methoxy-2-methyl-3-(all-trans-polyprenyl)benzene-1,4-diol => 3-Demethylubiquinol. 5-Methoxy-2-methyl-3-(all-trans-polyprenyl)benzene-1,4-diol + Prephenate + Acceptor <=> 3-Demethylubiquinol + Phenylpyruvate + CO2 + Reduced acceptor (R13441, EC 1.97.1.15). Catalysed by 2-(all-trans-polyprenyl)phenol 6-hydroxylase (prephenate) UbiU: PverR02_18125; 2-(all-trans-polyprenyl)phenol 6-hydroxylase (prephenate) UbiV: PverR02_18120.
9. 3-Demethylubiquinol => Ubiquinol. Reaction R12657 (PverR02_08480), as in step 9 of reaction sequence 3.

## Reaction sequence 5 (genes listed for only part of it)
1. GTP => Formamidopyrimidine nucleoside triphosphate. GTP + H2O <=> Formamidopyrimidine nucleoside triphosphate (R00428, EC 3.5.4.16). Catalysed by GTP cyclohydrolase IA: PverR02_22120, PverR02_26280; GTP cyclohydrolase IB: PverR02_31160.
2. Formamidopyrimidine nucleoside triphosphate => 2,5-Diaminopyrimidine nucleoside triphosphate. Formamidopyrimidine nucleoside triphosphate + H2O <=> 2,5-Diaminopyrimidine nucleoside triphosphate + Formate (R05046, EC 3.5.4.16). Catalysed by GTP cyclohydrolase IA: PverR02_22120, PverR02_26280; GTP cyclohydrolase IB: PverR02_31160.
3. 2,5-Diaminopyrimidine nucleoside triphosphate <=> 2,5-Diamino-6-(5'-triphosphoryl-3',4'-trihydroxy-2'-oxopentyl)-amino-4-oxopyrimidine (R05048, EC 3.5.4.16). Catalysed by GTP cyclohydrolase IA: PverR02_22120, PverR02_26280; GTP cyclohydrolase IB: PverR02_31160.
4. 2,5-Diamino-6-(5'-triphosphoryl-3',4'-trihydroxy-2'-oxopentyl)-amino-4-oxopyrimidine => 7,8-Dihydroneopterin 3'-triphosphate. 7,8-Dihydroneopterin 3'-triphosphate + H2O <=> 2,5-Diamino-6-(5'-triphosphoryl-3',4'-trihydroxy-2'-oxopentyl)-amino-4-oxopyrimidine (R04639, EC 3.5.4.16). Catalysed by GTP cyclohydrolase IA: PverR02_22120, PverR02_26280; GTP cyclohydrolase IB: PverR02_31160.
5. 7,8-Dihydroneopterin 3'-triphosphate => Dihydroneopterin phosphate. Reaction R04638. No gene is listed for this step.
6. Dihydroneopterin phosphate => 7,8-Dihydroneopterin. Reaction R04621. No gene is listed for this step.
* Alternative to steps 5-6: 7,8-Dihydroneopterin 3'-triphosphate => 7,8-Dihydroneopterin. 7,8-Dihydroneopterin 3'-triphosphate + 3 H2O <=> 7,8-Dihydroneopterin + 3 Orthophosphate (R04620, EC 3.1.3.1). Catalysed by alkaline phosphatase D: PverR02_04335, PverR02_09570.
7. 7,8-Dihydroneopterin => 6-(Hydroxymethyl)-7,8-dihydropterin. 7,8-Dihydroneopterin <=> Glycolaldehyde + 6-(Hydroxymethyl)-7,8-dihydropterin (R03504, EC 4.1.2.25). Catalysed by 7,8-dihydroneopterin aldolase/epimerase/oxygenase: PverR02_28690.
8. 6-(Hydroxymethyl)-7,8-dihydropterin => 6-Hydroxymethyl-7,8-dihydropterin diphosphate. ATP + 6-(Hydroxymethyl)-7,8-dihydropterin <=> AMP + 6-Hydroxymethyl-7,8-dihydropterin diphosphate (R03503, EC 2.7.6.3). Catalysed by 2-amino-4-hydroxy-6-hydroxymethyldihydropteridine diphosphokinase: PverR02_26705, PverR02_28685.
9. From the product of step 7: 6-(Hydroxymethyl)-7,8-dihydropterin => Dihydropteroate. 6-(Hydroxymethyl)-7,8-dihydropterin + 4-Aminobenzoate <=> Dihydropteroate + H2O (R03066, EC 2.5.1.15). Catalysed by dihydropteroate synthase: PverR02_26810.
10. From the product of step 8: 6-Hydroxymethyl-7,8-dihydropterin diphosphate => Dihydropteroate. 6-Hydroxymethyl-7,8-dihydropterin diphosphate + 4-Aminobenzoate <=> Diphosphate + Dihydropteroate (R03067, EC 2.5.1.15). Catalysed by dihydropteroate synthase: PverR02_26810.
11. Dihydropteroate => Dihydrofolate. ATP + Dihydropteroate + L-Glutamate <=> ADP + Orthophosphate + Dihydrofolate (R02237, EC 6.3.2.12, 6.3.2.17). Catalysed by dihydrofolate synthase / folylpolyglutamate synthase: PverR02_21500.
12. Dihydrofolate <=> Tetrahydrofolate. Tetrahydrofolate + NAD+ <=> Dihydrofolate + NADH + H+ (R00936, EC 1.5.1.3). Catalysed by dihydrofolate reductase: PverR02_29725. Alternatively: Tetrahydrofolate + NADP+ <=> Dihydrofolate + NADPH + H+ (R00939, EC 1.5.1.3). Catalysed by dihydrofolate reductase: PverR02_29725.

## Reaction sequence 6
1. D-Erythrose 4-phosphate <=> 4-Phospho-D-erythronate. D-Erythrose 4-phosphate + NAD+ + H2O <=> 4-Phospho-D-erythronate + NADH + H+ (R01825, EC 1.2.1.72). Catalysed by D-erythrose 4-phosphate dehydrogenase: PverR02_29260.
2. 4-Phospho-D-erythronate <=> 2-Oxo-3-hydroxy-4-phosphobutanoate. 4-Phospho-D-erythronate + NAD+ <=> 2-Oxo-3-hydroxy-4-phosphobutanoate + NADH + H+ (R04210, EC 1.1.1.290). Catalysed by erythronate-4-phosphate dehydrogenase: PverR02_07880.
3. 2-Oxo-3-hydroxy-4-phosphobutanoate <=> O-Phospho-4-hydroxy-L-threonine. O-Phospho-4-hydroxy-L-threonine + 2-Oxoglutarate <=> 2-Oxo-3-hydroxy-4-phosphobutanoate + L-Glutamate (R05085, EC 2.6.1.52). Catalysed by phosphoserine aminotransferase: PverR02_08500.
4. O-Phospho-4-hydroxy-L-threonine => 2-Amino-3-oxo-4-phosphonooxybutyrate. O-Phospho-4-hydroxy-L-threonine + NAD+ <=> 2-Amino-3-oxo-4-phosphonooxybutyrate + NADH + H+ (R05681, EC 1.1.1.262). Catalysed by 4-hydroxythreonine-4-phosphate dehydrogenase: PverR02_28640.
5. 2-Amino-3-oxo-4-phosphonooxybutyrate => 3-Amino-2-oxopropyl phosphate. 2-Amino-3-oxo-4-phosphonooxybutyrate <=> 3-Amino-2-oxopropyl phosphate + CO2 (R07406, EC 1.1.1.262). Catalysed by 4-hydroxythreonine-4-phosphate dehydrogenase: PverR02_28640.
6. 3-Amino-2-oxopropyl phosphate => Pyridoxine phosphate. 3-Amino-2-oxopropyl phosphate + 1-Deoxy-D-xylulose 5-phosphate <=> Pyridoxine phosphate + Orthophosphate + 2 H2O (R05838, EC 2.6.99.2). Catalysed by pyridoxine 5-phosphate synthase: PverR02_05580.
7. Pyridoxine phosphate => Pyridoxal phosphate. Pyridoxine phosphate + Oxygen <=> Hydrogen peroxide + Pyridoxal phosphate (R00278, EC 1.4.3.5). Catalysed by pyridoxamine 5'-phosphate oxidase: PverR02_06840, PverR02_18140.

## Reaction sequence 7
1. UMP <=> UDP. ATP + UMP <=> ADP + UDP (R00158, EC 2.7.4.22). Catalysed by uridylate kinase: PverR02_06590.
2. UDP <=> UTP. ATP + UDP <=> ADP + UTP (R00156, EC 2.7.4.6). Catalysed by nucleoside-diphosphate kinase: PverR02_25630.
3. UTP => CTP. ATP + UTP + Ammonia <=> ADP + Orthophosphate + CTP (R00571, EC 6.3.4.2). Catalysed by CTP synthase: PverR02_06670. Alternatively: ATP + UTP + L-Glutamine + H2O <=> ADP + Orthophosphate + CTP + L-Glutamate (R00573, EC 6.3.4.2). Catalysed by CTP synthase: PverR02_06670.
4. CTP <=> CDP. ATP + CDP <=> ADP + CTP (R00570, EC 2.7.4.6). Catalysed by nucleoside-diphosphate kinase: PverR02_25630.

## Reaction sequence 8
1. L-Aspartate => Iminoaspartate. L-Aspartate + Oxygen <=> Iminoaspartate + Hydrogen peroxide (R00481, EC 1.4.3.16). Catalysed by L-aspartate oxidase: PverR02_07475.
2. Iminoaspartate => Quinolinate. Quinolinate + 2 H2O + Orthophosphate <=> Iminoaspartate + Glycerone phosphate (R04292, EC 2.5.1.72). Catalysed by quinolinate synthase: PverR02_24835.
3. Quinolinate => Nicotinate D-ribonucleotide. Nicotinate D-ribonucleotide + Diphosphate + CO2 <=> Quinolinate + 5-Phospho-alpha-D-ribose 1-diphosphate (R03348, EC 2.4.2.19). Catalysed by nicotinate-nucleotide pyrophosphorylase (carboxylating): PverR02_04280.
4. Nicotinate D-ribonucleotide => Deamino-NAD+. ATP + Nicotinate D-ribonucleotide <=> Diphosphate + Deamino-NAD+ (R03005, EC 2.7.7.18). Catalysed by nicotinate-nucleotide adenylyltransferase: PverR02_27775.
5. Deamino-NAD+ => NAD+. ATP + Deamino-NAD+ + Ammonia <=> AMP + Diphosphate + NAD+ (R00189, EC 6.3.1.5). Catalysed by NAD+ synthase: PverR02_02780, PverR02_13255.

## Reaction sequence 9
1. Pantothenate => D-4'-Phosphopantothenate. ATP + Pantothenate <=> ADP + D-4'-Phosphopantothenate (R03018, EC 2.7.1.33). Catalysed by type III pantothenate kinase: PverR02_28435.
2. D-4'-Phosphopantothenate => (R)-4'-Phosphopantothenoyl-L-cysteine. CTP + D-4'-Phosphopantothenate + L-Cysteine <=> CMP + Diphosphate + (R)-4'-Phosphopantothenoyl-L-cysteine (R04231, EC 6.3.2.5). Catalysed by phosphopantothenoylcysteine decarboxylase / phosphopantothenate---cysteine ligase: PverR02_30590.
3. (R)-4'-Phosphopantothenoyl-L-cysteine => Pantetheine 4'-phosphate. (R)-4'-Phosphopantothenoyl-L-cysteine <=> Pantetheine 4'-phosphate + CO2 (R03269, EC 4.1.1.36). Catalysed by phosphopantothenoylcysteine decarboxylase / phosphopantothenate---cysteine ligase: PverR02_30590.
4. Pantetheine 4'-phosphate => Dephospho-CoA. ATP + Pantetheine 4'-phosphate <=> Diphosphate + Dephospho-CoA (R03035, EC 2.7.7.3). Catalysed by pantetheine-phosphate adenylyltransferase: PverR02_29675.
5. Dephospho-CoA => CoA. ATP + Dephospho-CoA <=> ADP + CoA (R00130, EC 2.7.1.24). Catalysed by dephospho-CoA kinase: PverR02_04245.

## Reaction sequence 10
1. Pimeloyl-[acyl-carrier protein] => 8-Amino-7-oxononanoate. Pimeloyl-[acyl-carrier protein] + L-Alanine <=> 8-Amino-7-oxononanoate + Acyl-carrier protein + CO2 (R10124, EC 2.3.1.47). Catalysed by 8-amino-7-oxononanoate synthase: PverR02_14790, PverR02_27975, PverR02_28840.
2. New starting compound: Pimeloyl-CoA => 8-Amino-7-oxononanoate. Pimeloyl-CoA + L-Alanine <=> 8-Amino-7-oxononanoate + CoA + CO2 (R03210, EC 2.3.1.47). Catalysed by 8-amino-7-oxononanoate synthase: PverR02_14790, PverR02_27975, PverR02_28840.
3. 8-Amino-7-oxononanoate => 7,8-Diaminononanoate. S-Adenosyl-L-methionine + 8-Amino-7-oxononanoate <=> S-Adenosyl-4-methylthio-2-oxobutanoate + 7,8-Diaminononanoate (R03231, EC 2.6.1.62). Catalysed by adenosylmethionine---8-amino-7-oxononanoate aminotransferase: PverR02_29360.
4. 7,8-Diaminononanoate => Dethiobiotin. ATP + 7,8-Diaminononanoate + CO2 <=> ADP + Orthophosphate + Dethiobiotin (R03182, EC 6.3.3.3). Catalysed by dethiobiotin synthetase: PverR02_28825.
5. Dethiobiotin => Biotin. Dethiobiotin + Sulfur donor + 2 S-Adenosyl-L-methionine + 2 e- + 2 H+ <=> Biotin + 2 L-Methionine + 2 5'-Deoxyadenosine (R01078, EC 2.8.1.6). Catalysed by biotin synthase: PverR02_28845.

## Reaction sequence 11
1. GTP => (8S)-3',8-Cyclo-7,8-dihydroguanosine 5'-triphosphate. GTP + S-Adenosyl-L-methionine + Reduced acceptor <=> (8S)-3',8-Cyclo-7,8-dihydroguanosine 5'-triphosphate + 5'-Deoxyadenosine + L-Methionine + Acceptor (R09394, EC 4.1.99.22). Catalysed by GTP 3',8-cyclase: PverR02_01010, PverR02_18440, PverR02_23850.
2. (8S)-3',8-Cyclo-7,8-dihydroguanosine 5'-triphosphate => Precursor Z. (8S)-3',8-Cyclo-7,8-dihydroguanosine 5'-triphosphate + H2O <=> Precursor Z + Diphosphate (R11372, EC 4.6.1.17). Catalysed by cyclic pyranopterin monophosphate synthase: PverR02_05250.
3. Precursor Z => Molybdopterin. Precursor Z + 2 Thiocarboxy-[sulfur-carrier protein] <=> Molybdopterin + 2 Sulfur-carrier protein (R09395, EC 2.8.1.12). Catalysed by molybdopterin synthase catalytic subunit: PverR02_05260.
4. Molybdopterin => Adenylated molybdopterin. ATP + Molybdopterin <=> Diphosphate + Adenylated molybdopterin (R09726, EC 2.7.7.75). Catalysed by molybdopterin adenylyltransferase: PverR02_09050, PverR02_18135.
5. Adenylated molybdopterin => Molybdoenzyme molybdenum cofactor. Adenylated molybdopterin + Molybdate <=> Molybdoenzyme molybdenum cofactor + AMP + H2O (R09735, EC 2.10.1.1). Catalysed by molybdopterin molybdotransferase: PverR02_09055, PverR02_18130.

## Reaction sequence 12
1. IMP => N6-(1,2-Dicarboxyethyl)-AMP. GTP + IMP + L-Aspartate <=> GDP + Orthophosphate + N6-(1,2-Dicarboxyethyl)-AMP (R01135, EC 6.3.4.4). Catalysed by adenylosuccinate synthase: PverR02_02655.
2. N6-(1,2-Dicarboxyethyl)-AMP => AMP. N6-(1,2-Dicarboxyethyl)-AMP <=> Fumarate + AMP (R01083, EC 4.3.2.2). Catalysed by adenylosuccinate lyase: PverR02_19405.
3. AMP => ADP. ATP + AMP <=> 2 ADP (R00127, EC 2.7.4.3). Catalysed by adenylate kinase: PverR02_06415.
4. ADP => ATP. ATP + NDP <=> ADP + Nucleoside triphosphate (R00331, EC 2.7.4.6). Catalysed by nucleoside-diphosphate kinase: PverR02_25630.

## Reaction sequence 13
1. Octanoyl-[acp] => [Lipoyl-carrier protein E2]-N6-octanoyl-L-lysine. Octanoyl-[acp] + Lipoyl-carrier protein E2 <=> [Lipoyl-carrier protein E2]-N6-octanoyl-L-lysine + Acyl-carrier protein (R12427, EC 2.3.1.181). Catalysed by lipoyl(octanoyl) transferase: PverR02_27730.
2. [Lipoyl-carrier protein E2]-N6-octanoyl-L-lysine => Enzyme N6-(dihydrolipoyl)lysine. [Lipoyl-carrier protein E2]-N6-octanoyl-L-lysine + [Fe-S] cluster scaffold protein carrying a [4Fe-4S]2+ cluster + 2 S-Adenosyl-L-methionine + 2 Reduced [2Fe-2S] ferredoxin + 8 H+ <=> Enzyme N6-(dihydrolipoyl)lysine + [Fe-S] cluster scaffold protein + 2 Hydrogen sulfide + 4 Fe2+ + 2 L-Methionine + 2 5'-Deoxyadenosine + 2 Oxidized [2Fe-2S] ferredoxin (R12423, EC 2.8.1.8). Catalysed by lipoyl synthase: PverR02_27725.
3. From the substrate of step 1: Octanoyl-[acp] => [Glycine cleavage system H]-N6-octanoyl-L-lysine. Octanoyl-[acp] + Glycine cleavage system H <=> [Glycine cleavage system H]-N6-octanoyl-L-lysine + Acyl-carrier protein (R12428, EC 2.3.1.181). Catalysed by lipoyl(octanoyl) transferase: PverR02_27730.
4. [Glycine cleavage system H]-N6-octanoyl-L-lysine => Dihydrolipoylprotein. [Glycine cleavage system H]-N6-octanoyl-L-lysine + [Fe-S] cluster scaffold protein carrying a [4Fe-4S]2+ cluster + 2 S-Adenosyl-L-methionine + 2 Reduced [2Fe-2S] ferredoxin + 8 H+ <=> Dihydrolipoylprotein + [Fe-S] cluster scaffold protein + 2 Hydrogen sulfide + 4 Fe2+ + 2 L-Methionine + 2 5'-Deoxyadenosine + 2 Oxidized [2Fe-2S] ferredoxin (R12424, EC 2.8.1.8). Catalysed by lipoyl synthase: PverR02_27725.

## Reaction sequence 14
1. L-Glutamate => gamma-L-Glutamyl-L-cysteine. ATP + L-Glutamate + L-Cysteine <=> ADP + Orthophosphate + gamma-L-Glutamyl-L-cysteine (R00894, EC 6.3.2.2). Catalysed by glutamate---cysteine ligase: PverR02_01280.
2. gamma-L-Glutamyl-L-cysteine => Glutathione. ATP + gamma-L-Glutamyl-L-cysteine + Glycine <=> ADP + Orthophosphate + Glutathione (R00497, EC 6.3.2.3). Catalysed by glutathione synthase: PverR02_29490.

## Reaction sequence 15
1. Uroporphyrinogen III => Precorrin 2. 2 S-Adenosyl-L-methionine + Uroporphyrinogen III <=> 2 S-Adenosyl-L-homocysteine + Precorrin 2 (R03194, EC 2.1.1.107). Catalysed by uroporphyrin-III C-methyltransferase / precorrin-2 dehydrogenase / sirohydrochlorin ferrochelatase: PverR02_19315; uroporphyrin-III C-methyltransferase: PverR02_18655, PverR02_23430.
2. Precorrin 2 => Precorrin 3A. S-Adenosyl-L-methionine + Precorrin 2 <=> S-Adenosyl-L-homocysteine + Precorrin 3A + H+ (R03948, EC 2.1.1.130). Catalysed by precorrin-2/cobalt-factor-2 C20-methyltransferase: PverR02_03050.
3. Precorrin 3A => Precorrin 3B. Precorrin 3A + Oxygen + NADH + H+ <=> Precorrin 3B + NAD+ + H2O (R05217, EC 1.14.13.83). Catalysed by precorrin-3B synthase: PverR02_03040.
4. Precorrin 3B => Precorrin 4. S-Adenosyl-L-methionine + Precorrin 3B <=> S-Adenosyl-L-homocysteine + Precorrin 4 (R05180, EC 2.1.1.131). Catalysed by cobalt-precorrin 5A hydrolase / cobalt-factor III methyltransferase / precorrin-3B C17-methyltransferase: PverR02_03055.
5. Precorrin 4 => Precorrin 5. S-Adenosyl-L-methionine + Precorrin 4 <=> S-Adenosyl-L-homocysteine + Precorrin 5 (R05181, EC 2.1.1.133). Catalysed by precorrin-4/cobalt-precorrin-4 C11-methyltransferase: PverR02_17975.
6. Precorrin 5 => Precorrin 6X. Precorrin 6X + Acetate + S-Adenosyl-L-homocysteine <=> Precorrin 5 + S-Adenosyl-L-methionine + H2O (R05219, EC 2.1.1.152). Catalysed by precorrin-6A synthase: PverR02_18755.
7. Precorrin 6X => Precorrin 6Y. Precorrin 6Y + NADP+ <=> Precorrin 6X + NADPH + H+ (R05150, EC 1.3.1.54). Catalysed by precorrin-6A/cobalt-precorrin-6A reductase: PverR02_03030.

This pathway is Biosynthesis of cofactors - Pseudomonas veronii.
KEGG pathway pvr01240
Class: Pathway map
